Model Exported from COBRA Toolbox (hongzhonglu/yeast_GEM_multi_omics_analysis): Ubiquinone and other terpenoid-quinone biosynthesis
Organism: Saccharomyces cerevisiae S288C
6 reactions and 4 genes.

1. 3-hexaprenyl-4,5-dihydroxybenzoate hydroxylase
   3-hexaprenyl-4-hydroxybenzoic acid + 0.5 oxygen => 3-hexaprenyl-4,5-dihydroxybenzoic acid  (cytoplasm)
   Genes: YAH1 or ARH1

2. 4-hydroxybenzoate formation
   4-hydroxybenzoyl-CoA + H2O => 4-hydroxybenzoate + coenzyme A + H+  (cytoplasm)

3. hydroxybenzoate octaprenyltransferase
   4-hydroxybenzoate + hexaprenyl diphosphate => 3-hexaprenyl-4-hydroxybenzoic acid + diphosphate  (cytoplasm)
   Genes: COQ2

4. geranylgeranyltranstransferase
   geranylgeranyl diphosphate + isopentenyl diphosphate => diphosphate + pentaprenyl diphosphate  (cytoplasm)

5. chorismate pyruvate lyase
   chorismate => 4-hydroxybenzoate + pyruvate  (cytoplasm)

6. NADPH2:quinone oxidoreductase
   H+ + NADPH + 2 quinone <=> NADP(+) + 2 1,4-benzosemiquinone  (cytoplasm)
   Genes: ZTA1
   Note: added after new annotation (PR #142)

Genes: YAH1, ARH1, COQ2, ZTA1